180164.11 (emmamglass/ProbioticsAndWomensHealth): Exchange and demand reactions
Organism: Blautia schinkii
49 reactions.

Boundary reactions, extracellular, both ways: Tetrathionate; Deoxycytidine; Thyminose; Na+; L-Valine; Fe2+; Pyridoxol; Co2+; K+; Riboflavin; Oxaloacetate; Ca2+; Adenosine; L-Phenylalanine; PAN; Cl-; Phosphate; L-Proline; D-Fructose; Mg; Citrate; L-Leucine; L-Tryptophan; Citrulline; Folate; Mn2+; L-Methionine; BIOT; Thiamin; H2O; H+; Sulfite; methymenaquinol 7; L-Alanine; L-Arginine; L-Asparagine; L-Aspartate; L-Cysteine; L-Glutamine; L-Glutamate; Glycine; L-Histidine; L-Isoleucine; L-Lysine; L-Serine; L-Threonine; L-Tyrosine; D-Glucose.
Boundary reactions, cytosol, leaves the system: Biomass.